AGORA2 Carnobacterium maltaricum LMA28: Glyoxylate and dicarboxylate metabolism
Organism: Carnobacterium maltaricum LMA28
3 reactions and 2 genes.
Reactions are grouped by the subsystem they have in other AGORA2 strains.

- 2-phosphonatoglycolate(3-) + H2O → glycolate + phosphate in the cytoplasm. Phosphoglycolate Phosphatase (EC 3.1.3.18), encoded by BN424_RS01400.
- 2-Hydroxy-3-oxopropanoate + H+ + NADH → D-glycerate + NAD+ in the cytoplasm. tartronate semialdehyde reductase irreversible, encoded by BN424_RS11355.
- 2-Hydroxy-3-oxopropanoate + H+ + NADPH ⇌ D-glycerate + NADP+ in the cytoplasm. tartronate semialdehyde reductase, NADP (EC 1.1.1.60), encoded by BN424_RS11355.